SRR9220241.asm1 (Gibbons-Lab/2021_microbiome_course_data): Cell Envelope Biosynthesis
Organism: an organism or community that the file does not name
49 reactions and 24 genes.
The model file names no subsystems; reactions are grouped by the subsystem or pathway that their identifiers have in BiGG, VMH, KEGG or MetaCyc, so a group may be only a fragment of its pathway.

reaction | equation | compartment | EC | gene rule | PMID
D-alanine-D-alanine ligase (reversible) | 2 D-Alanine + ATP <=> ADP + D-Alanyl-D-alanine + H+ + Phosphate | cytosol | 6.3.2.4 | k141_18_204 | -
UDP-N-acetylmuramoyl-L-alanyl-D-glutamyl-meso-2,6-diaminopimeloyl-D-alanyl-D-alanine synthetase | D-Alanyl-D-alanine + ATP + UDP-N-acetylmuramoyl-L-alanyl-D-gamma-glutamyl-meso-2,6-diaminopimelate => ADP + H+ + Phosphate + UDP-N-acetylmuramoyl-L-alanyl-D-glutamyl-meso-2,6-diaminopimeloyl-D-alanyl-D-alanine | cytosol | 6.3.2.10 | k141_9_133 | -
Phospho-N-acetylmuramoyl-pentapeptide-transferase (meso-2,6-diaminopimelate) | Undecaprenyl phosphate + UDP-N-acetylmuramoyl-L-alanyl-D-glutamyl-meso-2,6-diaminopimeloyl-D-alanyl-D-alanine => Undecaprenyl-diphospho-N-acetylmuramoyl-L-alanyl-D-glutamyl-meso-2,6-diaminopimeloyl-D-alanyl-D-alanine + UMP | cytosol | 2.7.8.13 | k141_9_132 | -
UDP-N-acetylglucosamine-N-acetylmuramyl-(pentapeptide)pyrophosphoryl-undecaprenol N-acetylglucosamine transferase | UDP-N-acetyl-D-glucosamine + Undecaprenyl-diphospho-N-acetylmuramoyl-L-alanyl-D-glutamyl-meso-2,6-diaminopimeloyl-D-alanyl-D-alanine => H+ + Undecaprenyl-diphospho-N-acetylmuramoyl-(N-acetylglucosamine)-L-ala-D-glu-meso-2,6-diaminopimeloyl-D-ala-D-ala + UDP | cytosol | 2.4.1.227 | k141_9_129 | -
Ethanolamine ammonia-lyase | Ethanolamine => Acetaldehyde + Ammonium | cytosol | 4.3.1.7 | - | -
Fatty-acid-CoA ligase (decanoate transport via vectoral Co-A coupling) | ATP [cytosol] + CoA [cytosol] + Decanoate (n-C10:0) [periplasm] + H+ [periplasm] => AMP [cytosol] + Decanoyl-CoA (n-C10:0CoA) [cytosol] + H+ [cytosol] + Diphosphate [cytosol] | several | - | k141_0_290 or k141_0_352 | -
Fatty-acid-CoA thioesterase (decanoate) | Decanoyl-CoA (n-C10:0CoA) + H2O => CoA + Decanoate (n-C10:0) + H+ | cytosol | 3.1.2.2 | k141_18_442 | -
Fatty-acid-CoA ligase (dodecanoate transport via vectoral Co-A coupling) | ATP [cytosol] + CoA [cytosol] + Dodecanoate (n-C12:0) [periplasm] + H+ [periplasm] => AMP [cytosol] + Dodecanoyl-CoA (n-C12:0CoA) [cytosol] + H+ [cytosol] + Diphosphate [cytosol] | several | - | k141_0_290 or k141_0_352 | -
Fatty-acid-CoA thioesterase (dodecanoate) | Dodecanoyl-CoA (n-C12:0CoA) + H2O => CoA + Dodecanoate (n-C12:0) + H+ | cytosol | 3.1.2.2 | k141_18_442 | -
Acyl-[acyl-carrier-protein] synthetase  (n-C12:0) | Acyl carrier protein + ATP + Dodecanoate (n-C12:0) => AMP + Dodecanoyl-ACP (n-C12:0ACP) + Diphosphate | cytosol | 6.2.1. | k141_16_99 | -
Fatty-acyl-ACP hydrolase | Dodecanoyl-ACP (n-C12:0ACP) + H2O => Acyl carrier protein + Dodecanoate (n-C12:0) + H+ | cytosol | 3.1.2.21 | k141_18_275 | -
Acyl-[acyl-carrier-protein] synthetase  (n-C14:1) | Acyl carrier protein + ATP + Tetradecenoate (n-C14:1) => AMP + Diphosphate + Cis-tetradec-7-enoyl-[acyl-carrier protein] (n-C14:1) | cytosol | 6.2.1.20 | k141_16_99 | -
Fatty-acyl-ACP hydrolase | H2O + Cis-tetradec-7-enoyl-[acyl-carrier protein] (n-C14:1) => Acyl carrier protein + H+ + Tetradecenoate (n-C14:1) | cytosol | 3.1.2.14 | k141_18_275 | -
Acyl-[acyl-carrier-protein] synthetase  (n-C16:1) | Acyl carrier protein + ATP + Hexadecenoate (n-C16:1) => AMP + Cis-hexadec-9-enoyl-[acyl-carrier protein] (n-C16:1) + Diphosphate | cytosol | - | k141_16_99 | -
Fatty-acyl-ACP hydrolase | H2O + Cis-hexadec-9-enoyl-[acyl-carrier protein] (n-C16:1) => Acyl carrier protein + H+ + Hexadecenoate (n-C16:1) | cytosol | 3.1.2.14 | k141_18_275 | -
Acyl-[acyl-carrier-protein] synthetase  (n-C8:0) | Acyl carrier protein + ATP + Octanoate (n-C8:0) => AMP + Octanoyl-ACP (n-C8:0ACP) + Diphosphate | cytosol | 6.2.1. | k141_16_99 | -
Fatty-acyl-ACP hydrolase | H2O + Octanoyl-ACP (n-C8:0ACP) => Acyl carrier protein + H+ + Octanoate (n-C8:0) | cytosol | 3.1.2.21 | - | -
Fatty-acid-CoA ligase (tetradecanoate transport via vectoral Co-A coupling) | ATP [cytosol] + CoA [cytosol] + H+ [periplasm] + Tetradecanoate (n-C14:0) [periplasm] => AMP [cytosol] + H+ [cytosol] + Diphosphate [cytosol] + Tetradecanoyl-CoA (n-C14:0CoA) [cytosol] | several | - | k141_0_290 or k141_0_352 | -
Fatty-acid-CoA thioesterase (tetradecanoate) | H2O + Tetradecanoyl-CoA (n-C14:0CoA) => CoA + H+ + Tetradecanoate (n-C14:0) | cytosol | 3.1.2.2 | k141_18_442 | -
Fatty-acid-CoA ligase (tetradecenoate transport via vectoral Co-A coupling) | ATP [cytosol] + CoA [cytosol] + H+ [periplasm] + Tetradecenoate (n-C14:1) [periplasm] => AMP [cytosol] + H+ [cytosol] + Diphosphate [cytosol] + Tetradecenoyl-CoA (n-C14:1CoA) [cytosol] | several | - | k141_0_290 or k141_0_352 | -
Fatty-acid-CoA thioesterase (tetradecenoate) | H2O + Tetradecenoyl-CoA (n-C14:1CoA) => CoA + H+ + Tetradecenoate (n-C14:1) | cytosol | - | k141_18_442 | -
Fatty-acid-CoA ligase (hexadecanoate transport via vectoral Co-A coupling) | ATP [cytosol] + CoA [cytosol] + H+ [periplasm] + Hexadecanoate (n-C16:0) [periplasm] => AMP [cytosol] + H+ [cytosol] + Palmitoyl-CoA (n-C16:0CoA) [cytosol] + Diphosphate [cytosol] | several | - | k141_0_290 or k141_0_352 | -
Fatty-acid-CoA thioesterase (hexadecanoate) | H2O + Palmitoyl-CoA (n-C16:0CoA) => CoA + H+ + Hexadecanoate (n-C16:0) | cytosol | 3.1.2.2, 3.1.2.22 | k141_18_442 | -
Fatty-acid-CoA ligase (hexadecenoate transport via vectoral Co-A coupling) | ATP [cytosol] + CoA [cytosol] + H+ [periplasm] + Hexadecenoate (n-C16:1) [periplasm] => AMP [cytosol] + H+ [cytosol] + Hexadecenoyl-CoA (n-C16:1CoA) [cytosol] + Diphosphate [cytosol] | several | - | k141_0_290 or k141_0_352 | -
Fatty-acid-CoA thioesterase (hexadecenoate) | H2O + Hexadecenoyl-CoA (n-C16:1CoA) => CoA + H+ + Hexadecenoate (n-C16:1) | cytosol | - | k141_18_442 | -
Fatty-acid-CoA ligase (octadecanoate transport via vectoral Co-A coupling) | ATP [cytosol] + CoA [cytosol] + H+ [periplasm] + Octadecanoate (n-C18:0) [periplasm] => AMP [cytosol] + H+ [cytosol] + Diphosphate [cytosol] + Stearoyl-CoA (n-C18:0CoA) [cytosol] | several | - | k141_0_290 or k141_0_352 | -
Fatty-acid-CoA thioesterase (octadecanoate) | H2O + Stearoyl-CoA (n-C18:0CoA) => CoA + H+ + Octadecanoate (n-C18:0) | cytosol | 3.1.2.2 | k141_18_442 | -
Fatty-acid-CoA ligase (octadecenoate transport via vectoral Co-A coupling) | ATP [cytosol] + CoA [cytosol] + H+ [periplasm] + Octadecenoate (n-C18:1) [periplasm] => AMP [cytosol] + H+ [cytosol] + Octadecenoyl-CoA (n-C18:1CoA) [cytosol] + Diphosphate [cytosol] | several | - | k141_0_290 or k141_0_352 | -
Fatty-acid-CoA thioesterase (octadecenoate) | H2O + Octadecenoyl-CoA (n-C18:1CoA) => CoA + H+ + Octadecenoate (n-C18:1) | cytosol | - | k141_18_442 | -
Fatty-acid-CoA ligase (hexanoate transport via vectoral Co-A coupling) | ATP [cytosol] + CoA [cytosol] + H+ [periplasm] + Hexanoate (n-C6:0) [periplasm] => AMP [cytosol] + H+ [cytosol] + Hexanoyl-CoA (n-C6:0CoA) [cytosol] + Diphosphate [cytosol] | several | - | k141_0_290 or k141_0_352 | -
Fatty-acid-CoA thioesterase (hexanoate) | H2O + Hexanoyl-CoA (n-C6:0CoA) => CoA + H+ + Hexanoate (n-C6:0) | cytosol | - | k141_18_442 | -
Fatty-acid-CoA ligase (octanoate transport via vectoral Co-A coupling) | ATP [cytosol] + CoA [cytosol] + H+ [periplasm] + Octanoate (n-C8:0) [periplasm] => AMP [cytosol] + H+ [cytosol] + Octanoyl-CoA (n-C8:0CoA) [cytosol] + Diphosphate [cytosol] | several | - | k141_0_290 or k141_0_352 | -
Fatty-acid-CoA thioesterase (octanoate) | H2O + Octanoyl-CoA (n-C8:0CoA) => CoA + H+ + Octanoate (n-C8:0) | cytosol | - | k141_18_442 | -
Glucosamine-1-phosphate N-acetyltransferase | Acetyl-CoA + D-Glucosamine 1-phosphate => N-Acetyl-D-glucosamine 1-phosphate + CoA + H+ | cytosol | 2.3.1.157, 2.3.1.4 | k141_0_358 | -
UDP-N-acetylglucosamine diphosphorylase | N-Acetyl-D-glucosamine 1-phosphate + H+ + UTP => Diphosphate + UDP-N-acetyl-D-glucosamine | cytosol | 2.7.7.23 | k141_0_358 | -
UDP-N-acetylglucosamine 1-carboxyvinyltransferase | Phosphoenolpyruvate + UDP-N-acetyl-D-glucosamine => Phosphate + UDP-N-acetyl-3-O-(1-carboxyvinyl)-D-glucosamine | cytosol | 2.5.1.7 | k141_18_201 | -
UDP-N-acetylenolpyruvoylglucosamine reductase | H+ + NADPH + UDP-N-acetyl-3-O-(1-carboxyvinyl)-D-glucosamine => NADP+ + UDP-N-acetylmuramate | cytosol | 1.3.1.98 | k141_18_314 | -
UDP-N-acetylmuramoyl-L-alanine synthetase | L-Alanine + ATP + UDP-N-acetylmuramate => ADP + H+ + Phosphate + UDP-N-acetylmuramoyl-L-alanine | cytosol | 6.3.2.8 | k141_18_121 or k141_9_128 | -
UDP-N-acetylmuramoyl-L-alanyl-D-glutamate synthetase | ATP + D-Glutamate + UDP-N-acetylmuramoyl-L-alanine => ADP + H+ + Phosphate + UDP-N-acetylmuramoyl-L-alanyl-D-glutamate | cytosol | 6.3.2.9 | k141_9_131 | -
UDP-N-acetylmuramoyl-L-alanyl-D-glutamyl-meso-2,6-diaminopimelate synthetase | Meso-2,6-Diaminoheptanedioate + ATP + UDP-N-acetylmuramoyl-L-alanyl-D-glutamate => ADP + H+ + Phosphate + UDP-N-acetylmuramoyl-L-alanyl-D-gamma-glutamyl-meso-2,6-diaminopimelate | cytosol | 6.3.2.13 | k141_9_114 or k141_9_131 or k141_9_133 | -
UTP-glucose-1-phosphate uridylyltransferase (irreversible) | D-Glucose 1-phosphate + H+ + UTP => Diphosphate + UDPglucose | cytosol | 2.7.7.64, 2.7.7.9 | k141_0_434 or k141_16_11 | -
Glutamine-fructose-6-phosphate transaminase | D-Fructose 6-phosphate + L-Glutamine => D-Glucosamine 6-phosphate + L-Glutamate | cytosol | 2.6.1.16 | k141_18_508 | -
Phosphoglucosamine mutase | D-Glucosamine 1-phosphate <=> D-Glucosamine 6-phosphate | cytosol | 5.4.2.10 | k141_7_98 | -
Glutamate racemase | D-Glutamate <=> L-Glutamate | cytosol | 5.1.1.3 | k141_9_209 | -
Mannose-1-phosphate guanylyltransferase (GDP) | GDP + H+ + D-Mannose 1-phosphate => GDP-D-mannose + Phosphate | cytosol | 2.7.7.22 | k141_0_282 | -
GDP-mannose mannosyl hydrolase | GDP-D-mannose + H2O => GDP + H+ + D-Mannose | cytosol | - | - | -
Myo-inositol 1-phosphatase | H2O + 1D-myo-Inositol 1-phosphate => Myo-Inositol + Phosphate | cytosol | 3.1.3.25 | k141_0_93 | -
Undecaprenyl-diphosphatase | H2O + Undecaprenyl diphosphate => H+ + Phosphate + Undecaprenyl phosphate | cytosol | - | k141_0_420 | -
Undecaprenyl-diphosphatase (periplasm) | H2O + Undecaprenyl diphosphate => H+ + Phosphate + Undecaprenyl phosphate | extracellular space | - | k141_0_420 | -

Genes: k141_16_99, k141_18_204, k141_18_275, k141_18_442, k141_0_290, k141_0_352, k141_0_358, k141_0_434, k141_16_11, k141_18_508, k141_9_209, k141_0_282, k141_0_93, k141_9_132, k141_7_98, k141_9_114, k141_9_131, k141_9_133, k141_18_201, k141_9_129, k141_18_121, k141_9_128, k141_18_314, k141_0_420